C5-Branched dibasic acid metabolism - Campylobacter jejuni subsp. jejuni 00-1597
KEGG pathway cjl00660
Organism: Campylobacter jejuni subsp. jejuni 00-1597 (Prokaryotes > Bacteria > Campylobacterota > Campylobacter)
Projected from a reference pathway through KEGG orthologs, so not all of it need apply to this organism.
Class: Metabolism > Carbohydrate metabolism

Isoleucine biosynthesis, pyruvate => 2-oxobutanoate (module M00535, partly present)
(1) Pyruvate => (R)-2-Methylmalate. Reaction R07399. No gene is listed for this step.
(2) (R)-2-Methylmalate <=> 2-Methylmaleate. (R)-2-Methylmalate <=> 2-Methylmaleate + H2O (R03896, EC 4.2.1.35). Catalysed by 3-isopropylmalate/(R)-2-methylmalate dehydratase large subunit: PJ17_09035; 3-isopropylmalate/(R)-2-methylmalate dehydratase small subunit: leuD (PJ17_09030).
(3) 2-Methylmaleate <=> D-erythro-3-Methylmalate. 2-Methylmaleate + H2O <=> D-erythro-3-Methylmalate (R03898, EC 4.2.1.35). Catalysed by 3-isopropylmalate/(R)-2-methylmalate dehydratase large subunit: PJ17_09035; 3-isopropylmalate/(R)-2-methylmalate dehydratase small subunit: leuD.
(4) D-erythro-3-Methylmalate <=> 2-Oxobutanoate. 2-Oxobutanoate + CO2 + NADH + H+ <=> D-erythro-3-Methylmalate + NAD+ (R00994, EC 1.1.1.85). Catalysed by 3-isopropylmalate dehydrogenase: PJ17_09040.

Further reactions
* Pyruvate => (S)-2-Acetolactate. (S)-2-Acetolactate + CO2 <=> 2 Pyruvate (R00226, EC 2.2.1.6). Catalysed by acetolactate synthase I/II/III large subunit: PJ17_02780; acetolactate synthase I/III small subunit: PJ17_02785.
* Itaconate <=> Itaconyl-CoA. ATP + Itaconate + CoA <=> ADP + Orthophosphate + Itaconyl-CoA (R02404, EC 6.2.1.5). Catalysed by succinyl-CoA synthetase alpha subunit: PJ17_02585; succinyl-CoA synthetase beta subunit: sucC (PJ17_02580).
